One subsystem of Path2Models BMID000000142447, a genome-scale metabolic model of Chlamydia trachomatis F/SW4: 20 reactions and 17 genes.
The model assigns no subsystems; reactions are grouped by the KEGG pathway of their KEGG reaction, so a group may be only a fragment of its pathway. Arrows are two-way because the pipeline did not curate directions.

1. (S)-malate hydro-lyase (fumarate-forming), EC 4.2.1.2
   H2O + fumarate(2-) ⇌ (S)-malate  (intracellular)
   Genes: FSW4_8711

2. (S)-malate:NAD+ oxidoreductase, EC 1.1.1.299, 1.1.1.37, 1.1.1.38
   H(+) + NADH(2-) + oxaloacetate ⇌ NAD(+) + (S)-malate  (intracellular)
   Genes: FSW4_3811

3. enzyme N6-(dihydrolipoyl)lysine:NAD+ oxidoreductase, EC 1.8.1.4
   H(+) + NADH(2-) + Enzyme N6-(lipoyl)lysine ⇌ dihydrolipoylprotein + NAD(+)  (intracellular)
   Genes: FSW4_5671 or FSW4_0551 or FSW4_0561 or FSW4_4061 or FSW4_3451 or FSW4_2471 or FSW4_2481 or FSW4_2491

4. acetyl-CoA:enzyme N6-(dihydrolipoyl)lysine S-acetyltransferase, EC 2.3.1.12
   dihydrolipoylprotein + acetyl-CoA(4-) ⇌ CoA + [Dihydrolipoyllysine-residue acetyltransferase] S-acetyldihydrolipoyllysine  (intracellular)
   Genes: FSW4_2491 or FSW4_2471 or FSW4_2481 or FSW4_5671

5. R03270, EC 1.2.4.1
   H(+) + [Dihydrolipoyllysine-residue acetyltransferase] S-acetyldihydrolipoyllysine + Thiamine diphosphate ⇌ 2-Hydroxyethyl-ThPP + Enzyme N6-(lipoyl)lysine  (intracellular)
   Genes: FSW4_2471 or FSW4_2481 or FSW4_2491 or FSW4_5671

6. pyruvate:thiamin diphosphate acetaldehydetransferase (decarboxylating), EC 1.2.4.1, 2.2.1.6, 4.1.1.1
   H(+) + H(+) + pyruvate + Thiamine diphosphate ⇌ CO(2) + 2-Hydroxyethyl-ThPP  (intracellular)
   Genes: FSW4_2471 or FSW4_2481 or FSW4_2491 or FSW4_5671 or MetaCyc_GJU4_259_MONOMER or MetaCyc_GJU4_260_MONOMER or MetaCyc_GJU4_261_MONOMER

7. GTP:oxaloacetate carboxy-lyase (adding GTP;phosphoenolpyruvate-forming), EC 4.1.1.32
   H(+) + oxaloacetate + GTP ⇌ CO(2) + GDP(2-) + phosphoenolpyruvate  (intracellular)
   Genes: FSW4_7221 or MetaCyc_GJU4_751_MONOMER

8. ITP:oxaloacetate carboxy-lyase (adding ITP; phosphoenolpyruvate-forming), EC 4.1.1.32, 4.1.1.49
   H(+) + CO(2) + phosphoenolpyruvate + IDP ⇌ ITP(3-) + oxaloacetate  (intracellular)
   Genes: FSW4_7221

9. Succinate:CoA ligase (IDP-forming), EC 6.2.1.4
   H(+) + phosphate + IDP + succinyl-CoA(5-) ⇌ CoA + succinate(2-) + ITP(3-)  (intracellular)
   Genes: FSW4_8361 or FSW4_8371

10. Succinate:CoA ligase (ADP-forming), EC 6.2.1.4, 6.2.1.5
   ADP + phosphate + succinyl-CoA(5-) ⇌ CoA + succinate(2-) + ATP  (intracellular)
   Genes: FSW4_8361 or FSW4_8371

11. Succinate:CoA ligase (GDP-forming), EC 6.2.1.4
   H(+) + CoA + succinate(2-) + GTP ⇌ GDP(2-) + phosphate + succinyl-CoA(5-)  (intracellular)
   Genes: FSW4_8361 or FSW4_8371

12. succinyl-CoA:enzyme N6-(dihydrolipoyl)lysine S-succinyltransferase, EC 2.3.1.61
   dihydrolipoylprotein + succinyl-CoA(5-) ⇌ CoA + [Dihydrolipoyllysine-residue succinyltransferase] S-succinyldihydrolipoyllysine  (intracellular)
   Genes: FSW4_0561 or FSW4_4061 or FSW4_0551 or FSW4_5671

13. R03316, EC 1.2.4.2
   [Dihydrolipoyllysine-residue succinyltransferase] S-succinyldihydrolipoyllysine + Thiamine diphosphate ⇌ 3-Carboxy-1-hydroxypropyl-ThPP + Enzyme N6-(lipoyl)lysine  (intracellular)
   Genes: FSW4_0551 or FSW4_0561 or FSW4_4061 or FSW4_5671

14. R00621, EC 1.2.4.2
   2 H(+) + 2-oxoglutarate + Thiamine diphosphate ⇌ CO(2) + 3-Carboxy-1-hydroxypropyl-ThPP  (intracellular)
   Genes: FSW4_0551 or FSW4_0561 or FSW4_4061 or FSW4_5671

15. pyruvate:ferredoxin 2-oxidoreductase (CoA-acetylating), EC 1.2.7.-, 1.2.7.1
   H(+) + CO(2) + reduced ferredoxin + acetyl-CoA(4-) ⇌ CoA + oxidized ferredoxin + pyruvate  (intracellular)
   Genes: FSW4_2471 or FSW4_2481 or FSW4_2491 or FSW4_5671

16. 2-oxoglutarate:ferredoxin oxidoreductase (decarboxylating), EC 1.2.7.3
   2 H(+) + CO(2) + 2 reduced ferredoxin + succinyl-CoA(5-) ⇌ CoA + 2 oxidized ferredoxin + 2-oxoglutarate  (intracellular)
   Genes: FSW4_0551 or FSW4_0561 or FSW4_4061 or FSW4_5671

17. oxalosuccinate carboxy-lyase (2-oxoglutarate-forming), EC 1.1.1.41, 1.1.1.42, 4.1.1.-
   H(+) + oxalatosuccinate(3-) ⇌ CO(2) + 2-oxoglutarate  (intracellular)

18. ATP:oxaloacetate carboxy-lyase (transphosphorylating;phosphoenolpyruvate-forming), EC 4.1.1.49
   CO(2) + ADP + phosphoenolpyruvate ⇌ ATP + oxaloacetate  (intracellular)
   Genes: FSW4_7221 or MetaCyc_GJU4_751_MONOMER

19. acetyl-CoA:oxaloacetate C-acetyltransferase (thioester-hydrolysing), EC 2.3.3.1, 2.3.3.3, 4.1.3.7
   H2O + acetyl-CoA(4-) + oxaloacetate ⇌ H(+) + CoA + citrate  (intracellular)

20. citrate hydro-lyase (cis-aconitate-forming), EC 4.2.1.3, 4.2.1.4
   H2O + cis-aconitate(3-) ⇌ citrate  (intracellular)

Genes: FSW4_2471, FSW4_2481, FSW4_2491, FSW4_5671, MetaCyc_GJU4_259_MONOMER, MetaCyc_GJU4_260_MONOMER, MetaCyc_GJU4_261_MONOMER, FSW4_0551, FSW4_0561, FSW4_4061, FSW4_3451, FSW4_7221, MetaCyc_GJU4_751_MONOMER, FSW4_8361, FSW4_8371, FSW4_8711, FSW4_3811

Subsystem: Citrate cycle (TCA cycle)